Cardiolipin Biosynthesis CL(i-12:0/13:0/i-19:0/23:0) (SMP0306375)

Organism: Mus musculus
Category: Metabolite Pathway / Metabolic

Description:
Cardiolipin (CL) is an important component of the inner mitochondrial membrane where it constitutes about 20% of the total lipid composition. It is essential for the optimal function of numerous enzymes that are involved in mitochondrial energy metabolism (Wikipedia). Cardiolipin biosynthesis occurs mainly in the mitochondria, but there also exists an alternative synthesis route for CDP-diacylglycerol that takes place in the endoplasmic reticulum. This second route may supplement this pathway. All membrane-localized enzymes are coloured dark green in the image. First, dihydroxyacetone phosphate (or glycerone phosphate) from glycolysis is used by the cytosolic enzyme glycerol-3-phosphate dehydrogenase [NAD(+)] to synthesize sn-glycerol 3-phosphate. Second, the mitochondrial outer membrane enzyme glycerol-3-phosphate acyltransferase esterifies an acyl-group to the sn-1 position of sn-glycerol 3-phosphate to form 1-acyl-sn-glycerol 3-phosphate (lysophosphatidic acid or LPA). Third, the enzyme 1-acyl-sn-glycerol-3-phosphate acyltransferase converts LPA into phosphatidic acid (PA or 1,2-diacyl-sn-glycerol 3-phosphate) by esterifying an acyl-group to the sn-2 position of the glycerol backbone. PA is then transferred to the inner mitochondrial membrane to continue cardiolipin synthesis. Fourth, magnesium-dependent phosphatidate cytidylyltransferase catalyzes the conversion of PA into CDP-diacylglycerol. Fifth, CDP-diacylglycerol--glycerol-3-phosphate 3-phosphatidyltransferase synthesizes phosphatidylglycerophosphate (PGP). Sixth, phosphatidylglycerophosphatase and protein-tyrosine phosphatase dephosphorylates PGP to form phosphatidylglycerol (PG). Last, cardiolipin synthase catalyzes the synthesis of cardiolipin by transferring a phosphatidyl group from a second CDP-diacylglycerol to PG. It requires a divalent metal cation cofactor.

References:
PMID 3027100, PMID 3755721, PMID 3015943, PMID 1721057, PMID 16682971, PMID 16141072